One subsystem of HOT1A3_Genbank_annotations_parsed_by_Pathway_Tools_gapfill_model_SEED_model (wosnat/HOT1A3-model), a genome-scale metabolic model of an organism or community that the file does not name: 5 reactions and 5 genes.
The model file names no subsystems; reactions are grouped by the subsystem or pathway that their identifiers have in BiGG, VMH, KEGG or MetaCyc, so a group may be only a fragment of its pathway.

1. RXN-10654, EC 2.3.1.41
   2 H+ + Malonyl-acyl-carrierprotein- + Cis-Delta5-dodecenoyl-ACPs -> CO2 + ACP + 3-oxo-cis-D7-tetradecenoyl-ACPs  (cytosol_0)
   Genes: ACZ81_RS08575 or ACZ81_RS12335

2. RXN-10655, EC 1.1.1.100
   NADPH + 3-oxo-cis-D7-tetradecenoyl-ACPs <-> NADP + H+ + 3-hydroxy-cis-D7-tetraecenoyl-ACPs  (cytosol_0)
   Genes: ACZ81_RS08565

3. RXN-10658, EC 2.3.1.41
   2 H+ + Malonyl-acyl-carrierprotein- + Cis-Delta7-tetradecenoyl-ACPs -> CO2 + ACP + 3-oxo-cis-D9-hexadecenoyl-ACPs  (cytosol_0)
   Genes: ACZ81_RS12335 or ACZ81_RS08575

4. RXN-10659, EC 1.1.1.100
   NADPH + 3-oxo-cis-D9-hexadecenoyl-ACPs <-> NADP + 3-hydroxy-cis-D9-hexaecenoyl-ACPs  (cytosol_0)
   Genes: ACZ81_RS08565

5. RXN-10660, EC 4.2.1.59
   3-hydroxy-cis-D9-hexaecenoyl-ACPs -> H2O + O-[S-(2E,9Z-hexadecadienoylpantetheine)-4'-phosphoryl]-L-serine residue  (cytosol_0)
   Genes: ACZ81_RS04880 or ACZ81_RS10285

Subsystem: palmitoleate biosynthesis I (from (5Z)-dodec-5-enoate)